LF_bin_28_pep (JianfengLiu1/Biohydrogen_GEMs_iMeta): Butanoate metabolism
Organism: an organism or community that the file does not name
6 reactions and 3 genes.
The model file names no subsystems; reactions are grouped by the subsystem or pathway that their identifiers have in BiGG, VMH, KEGG or MetaCyc, so a group may be only a fragment of its pathway.

reaction | equation | compartment | EC | gene rule | PMID
AAAN | Acetaldehyde + Acetyl-CoA + H+ + NADH <-> S-acetoin + CoA + NAD+ | cytosol | - | - | -
ACTD_1 | Diacetyl + NADH + H+ -> R Acetoin + NAD+ | cytosol | - | LF_bin_28_GM000512 | -
BUTKr: Butyrate kinase | ATP + Butyrate (n-C4:0) <-> ADP + Butanoyl phosphate | cytosol | 2.7.2.7 | LF_bin_28_GM000720 | -
PBUTT: Phosphate butyryltransferase | Butanoyl-CoA + Phosphate <-> Butanoyl phosphate + CoA | cytosol | 2.3.1.19 | LF_bin_28_GM000719 | -
HCO3E: HCO3 equilibration reaction | CO2 + H2O <-> H+ + Bicarbonate | cytosol | 4.2.1.1 | none (spontaneous) | -
SAOR | Diacetyl + NADH + H+ -> S-acetoin + NAD+ | cytosol | - | LF_bin_28_GM000512 | -

Genes: LF_bin_28_GM000512, LF_bin_28_GM000720, LF_bin_28_GM000719